Pathway: Nitrogen metabolism - Mycobacterium tuberculosis CCDC5079
KEGG pathway mtur00910
Organism: Mycobacterium tuberculosis CCDC5079 (Prokaryotes > Bacteria > Actinomycetota > Mycobacterium)
The steps and any description are KEGG's general ones. This genome's genes are matched to them by orthology.
Class: Metabolism > Energy metabolism

The biological process of the nitrogen cycle is a complex interplay among different microorganisms catalyzing different reactions, where nitrogen is found in various oxidation states ranging from +5 in nitrate to -3 in ammonia. The core nitrogen cycle involves four reduction pathways and two oxidation pathways. Nitrogen fixation is the process of reducing atmospheric molecular nitrogen to ammonia, a biologically useful reduced form incorporated into amino acids and other vital compounds. The ability of fixing atmospheric nitrogen by the nitrogenase enzyme complex is present in restricted prokaryotes (diazotrophs). The other reduction pathways are assimilatory nitrate reduction and dissimilatory nitrate reduction both for conversion to ammonia, and denitrification. Denitrification is a respiration in which nitrate or nitrite is reduced as a terminal electron acceptor under low oxygen or anoxic conditions, producing gaseous nitrogen compounds (N2, NO and N2O) to the atmosphere. The two oxidation pathways are nitrification and anaerobic ammonium oxidation (anammox). Nitrification is the oxidation of ammonia (NH3) with oxygen into nitrite followed by the oxidation of nitrite into nitrate. The first step is performed by ammonia-oxidizing microorganisms (e.g., Nitrosomonas and Nitrosococcus) and the second step by nitrite-oxidizing microorganisms (e.g., Nitrobacter). Anammox is a biochemical process of oxidizing ammonium (NH4+) into dinitrogen gas (N2) using nitrite as an electron acceptor. It occurs in the anammoxosome, a membrane bound compartment inside the cytoplasm, of anammox bacteria (e.g., Planctomycetes).

## Dissimilatory nitrate reduction, nitrate => ammonia (module M00530, complete in this genome)
1. Nitrate => Nitrite. Nitrite + Acceptor + H2O <=> Nitrate + Reduced acceptor (R00798, EC 1.7.99.-). Catalysed by nitrate reductase / nitrite oxidoreductase, alpha subunit: narG (CFBS_1240), narX (CFBS_1832); nitrate reductase / nitrite oxidoreductase, beta subunit: narH (CFBS_1241); nitrate reductase gamma subunit: narI (CFBS_1243). Alternatively: Nitrate + Hydroquinone <=> Nitrite + Quinone + H2O (R09497, EC 1.7.5.1). Catalysed by nitrate reductase / nitrite oxidoreductase, alpha subunit: narG, narX; nitrate reductase / nitrite oxidoreductase, beta subunit: narH; nitrate reductase gamma subunit: narI.
2. Nitrite => Ammonia. Ammonia + 3 NAD+ + 2 H2O <=> Nitrite + 3 NADH + 3 H+ (R00787, EC 1.7.1.15). Catalysed by nitrite reductase (NADH) large subunit: nirB (CFBS_0269); nitrite reductase (NADH) small subunit: nirD (CFBS_0270).

## Further reactions
  Ammonia => L-Glutamine. ATP + L-Glutamate + Ammonia <=> ADP + Orthophosphate + L-Glutamine (R00253, EC 6.3.1.2). Catalysed by glutamine synthetase: glnA3 (CFBS_1970), glnA1 (CFBS_2350), glnA2 (CFBS_2352), glnA4 (CFBS_3017).
  L-Glutamate <=> Ammonia. L-Glutamate + NAD+ + H2O <=> 2-Oxoglutarate + Ammonia + NADH + H+ (R00243, EC 1.4.1.2). Catalysed by glutamate dehydrogenase: gdh (CFBS_2623).
  L-Glutamate <=> Ammonia. L-Glutamate + NADP+ + H2O <=> 2-Oxoglutarate + Ammonia + NADPH + H+ (R00248, EC 1.4.1.13). Catalysed by glutamate synthase (NADPH) large chain: gltB (CFBS_4092); glutamate synthase (NADPH) small chain: gltD (CFBS_4091).
  L-Glutamine => L-Glutamate. 2 L-Glutamate + NADP+ <=> L-Glutamine + 2-Oxoglutarate + NADPH + H+ (R00114, EC 1.4.1.13). Catalysed by glutamate synthase (NADPH) large chain: gltB; glutamate synthase (NADPH) small chain: gltD.
  CO2 => HCO3-. HCO3- + H+ <=> CO2 + H2O (R10092, EC 4.2.1.1). Catalysed by carbonic anhydrase: CFBS_3464, CFBS_3806, CFBS_1365.
  2-Nitropropane => Nitrite. Ethylnitronate + Oxygen + Reduced FMN <=> Acetaldehyde + Nitrite + FMN + H2O (R00025, EC 1.13.12.16). Catalysed by nitronate monooxygenase: CFBS_0026, CFBS_2938.

## Other genes on the map
  narK3 (CFBS_0278): membrane nitrite extrusion protein [K02575]
  narU (CFBS_0284): membrane nitrite extrusion protein [K02575]
  narK1 (CFBS_2464): nitrite extrusion protein 1 NarK1 [K02575]
  narK2 (CFBS_1833): putative nitrate/nitrite transporter NarK2 [K02575]

## Modules complete in this genome
  Dissimilatory nitrate reduction, nitrate => ammonia (M00530)
